One subsystem of Path2Models BMID000000142616, a genome-scale metabolic model of Saccharothrix espanaensis (strain ATCC 51144 / DSM 44229 / JCM 9112 / NBRC 15066 / NRRL 15764): 4 reactions and 5 genes.
The model assigns no subsystems; reactions are grouped by the KEGG pathway of their KEGG reaction, so a group may be only a fragment of its pathway. Arrows are two-way because the pipeline did not curate directions.

1. chorismate hydroxymutase, EC 5.4.4.2, 5.4.99.6
   chorismate(2-) <-> isochorismate(2-)  (intracellular)
   Genes: BN6_27000 or BN6_80470

2. isochorismate pyruvate-lyase (salicylate-forming), EC 4.2.99.21
   pyruvate + salicylate <-> isochorismate(2-)  (intracellular)
   Genes: BN6_77600

3. Isochorismate pyruvate-hydrolase, EC 3.3.2.1
   H2O + isochorismate(2-) <-> 2,3-dihydroxy-2,3-dihydrobenzoate + pyruvate  (intracellular)
   Genes: BN6_27020

4. 2,3-dihydro-2,3-dihydroxybenzoate:NAD+ oxidoreductase, EC 1.3.1.28
   H(+) + NADH(2-) + 2,3-dihydroxybenzoate <-> 2,3-dihydroxy-2,3-dihydrobenzoate + NAD(+)  (intracellular)
   Genes: BN6_26990

Subsystem: Biosynthesis of siderophore group nonribosomal peptides